De Novo Triacylglycerol Biosynthesis TG(16:0/20:3(5Z,8Z,11Z)/22:5(4Z,7Z,10Z,13Z,16Z)) (SMP0065376, PW066386)

Organism: Mus musculus
Category: Metabolic
Propagated by homology from PW018768

Description
A triglyceride (TG, triacylglycerol, TAG, or triacylglyceride) is an ester derived from glycerol and three fatty acids. Triglycerides are the main constituents of body fat in humans and other animals, as well as vegetable fat. They are also present in the blood to enable the bidirectional transference of adipose fat and blood glucose from the liver, and are a major component of human skin oils (Wikipedia). De novo biosynthesis of triglycerides is also known as the phosphatidic acid pathway, and it is mainly associated with the liver and adipose tissue. All membrane-localized enzymes are coloured dark green in the image. First, dihydroxyacetone phosphate (or glycerone phosphate) from glycolysis is used by the cytosolic enzyme glycerol-3-phosphate dehydrogenase [NAD(+)] to synthesize sn-glycerol 3-phosphate. Second, the mitochondrial outer membrane enzyme glycerol-3-phosphate acyltransferase esterifies an acyl-group to the sn-1 position of sn-glycerol 3-phosphate to form 1-acyl-sn-glycerol 3-phosphate (lysophosphatidic acid or LPA). The next three steps are localized to the endoplasmic reticulum membrane. The enzyme 1-acyl-sn-glycerol-3-phosphate acyltransferase converts LPA into phosphatidic acid (1,2-diacyl-sn-glycerol 3-phosphate) by esterifying an acyl-group to the sn-2 position of the glycerol backbone. Next, magnesium-dependent phosphatidate phosphatase catalyzes the conversion of phosphatidic acid into diacylglycerol. Last, the enzyme diacylglycerol O-acyltransferase synthesizes triacylglycerol from diacylglycerol and a fatty acyl-CoA.

Proteins
Diacylglycerol O-acyltransferase 1 (Dgat1, Q9Z2A7); Glycerol-3-phosphate acyltransferase 1, mitochondrial (Gpam, Q61586); Phosphatidate phosphatase LPIN1 (Lpin1, Q91ZP3); 1-acyl-sn-glycerol-3-phosphate acyltransferase beta (Agpat2, Q8K3K7); Glycerol-3-phosphate dehydrogenase [NAD(+)], cytoplasmic (Gpd1, P13707)

Metabolites
Coenzyme A; DG(16:0/20:3(5Z,8Z,11Z)/0:0); Dihydroxyacetone phosphate; Glycerol 3-phosphate; Hydrogen Ion; LPA(16:0/0:0); Meadoyl-CoA; NAD; NADH; Osbondoyl-CoA; PA(16:0/20:3(5Z,8Z,11Z)); Palmityl-CoA; Phosphate; TG(16:0/20:3(5Z,8Z,11Z)/22:5(4Z,7Z,10Z,13Z,16Z)); Water

Reactions and transport
1. NADH + Dihydroxyacetone phosphate + Hydrogen Ion => NAD + Glycerol 3-phosphate; catalysed by Glycerol-3-phosphate dehydrogenase [NAD(+)], cytoplasmic (Gpd1)
2. Palmityl-CoA + Glycerol 3-phosphate => Coenzyme A + LPA(16:0/0:0); catalysed by Glycerol-3-phosphate acyltransferase 1, mitochondrial (Gpam)
3. Transport: LPA(16:0/0:0) [Mitochondrial Outer Membrane] => LPA(16:0/0:0) [Endoplasmic Reticulum Membrane]
4. LPA(16:0/0:0) + Meadoyl-CoA => Coenzyme A + PA(16:0/20:3(5Z,8Z,11Z)); catalysed by 1-acyl-sn-glycerol-3-phosphate acyltransferase beta (Agpat2)
5. Water + PA(16:0/20:3(5Z,8Z,11Z)) => DG(16:0/20:3(5Z,8Z,11Z)/0:0) + Phosphate; catalysed by Phosphatidate phosphatase LPIN1 (Lpin1)
6. Osbondoyl-CoA + DG(16:0/20:3(5Z,8Z,11Z)/0:0) => Coenzyme A + TG(16:0/20:3(5Z,8Z,11Z)/22:5(4Z,7Z,10Z,13Z,16Z)); catalysed by Diacylglycerol O-acyltransferase 1 (Dgat1)

Linked pathways
Glycolysis via Dihydroxyacetone phosphate

References
PMID 8944226